AGORA2 Escherichia coli ETEC H10407: Glyoxylate and dicarboxylate metabolism
Organism: Escherichia coli ETEC H10407
21 reactions and 42 genes.

1. 2-Hydroxy-3-oxoadipate glyoxylate-lyase (carboxylating)
   2-Hydroxy-3-oxoadipate + CO2 ⇌ 2-Oxoglutarate + glyoxylate + H+  (cytosol)
   Genes: ETEC_RS13055

2. glyoxalate carboligase, EC 4.1.1.47
   2 glyoxylate + H+ → 2-Hydroxy-3-oxopropanoate + CO2  (cytosol)
   Genes: WP_014639851.1 or ETEC_RS02990

3. hydroxypyruvate isomerase, EC 5.3.1.22
   3-hydroxypyruvate ⇌ 2-Hydroxy-3-oxopropanoate  (cytosol)
   Genes: WP_000943544.1 or ETEC_RS15920 or WP_001136934.1 or ETEC_RS02995

4. tartronate semialdehyde reductase irreversible
   2-Hydroxy-3-oxopropanoate + H+ + NADH → D-glycerate + NAD+  (cytosol)
   Genes: (WP_001303675.1 or ETEC_RS03000 or ETEC_RS18435 or WP_000765839.1) or (WP_001303675.1 or ETEC_RS03000 or ETEC_RS18435 or WP_000765839.1)

5. Glycerate Kinase, EC 2.7.1.165, 2.7.1.31
   ATP + D-glycerate → D-Glycerate 2-phosphate + ADP + H+  (cytosol)
   Genes: WP_000789751.1 or ETEC_RS13780 or ETEC_RS09110

6. tartronate semialdehyde reductase, NADP, EC 1.1.1.60
   2-Hydroxy-3-oxopropanoate + H+ + NADPH ⇌ D-glycerate + NADP+  (cytosol)
   Genes: (WP_001303675.1 or ETEC_RS18435 or ETEC_RS03000 or WP_000765839.1) or (ETEC_RS18435 or ETEC_RS03000 or WP_001303675.1 or WP_000765839.1)

7. Glyoxylate Oxidase
   glyoxylate + H2O + NAD+ → 2 H+ + NADH + oxalate(2-)  (cytosol)
   Genes: WP_000183980.1 or WP_000153502.1 or WP_000115953.1

8. Glyoxylate synthase, reversible, EC 2.3.3.9
   CoA + H+ + L-malate ⇌ Acetyl-CoA + glyoxylate + H2O  (cytosol)
   Genes: 316401.4.3683_45.peg or 316401.4.4848_44.peg

9. Formate Dehydrogenase, EC 1.2.1.2
   Formate + NAD+ → CO2 + NADH  (cytosol)
   Genes: ETEC_RS08440 or (ETEC_RS08430 or ETEC_RS08425) or ETEC_RS08435 or ETEC_RS08570 or (ETEC_RS22625 or ETEC_RS22630) or ETEC_RS22615 or ETEC_RS22620 or ETEC_RS22635

10. Formamide hydro-lyase
   Formamide ⇌ hydrogen cyanide + H2O  (cytosol)
   Genes: WP_001199393.1

11. Glycolaldehyde dehydrogenase, EC 1.2.1.21
   glycolaldehyde + H2O + NAD+ ⇌ glycolate + 2 H+ + NADH  (cytosol)
   Genes: ETEC_RS08125

12. Glycolate oxidase, EC 1.1.3.15
   glycolate + O2 → glyoxylate + Hydrogen peroxide  (cytosol)
   Genes: WP_000026117.1 or (unknown gene and ETEC_RS17670)

13. Glycolate oxidase, EC 1.1.3.15
   glycolate + Ubiquinone-8 → glyoxylate + Ubiquinol-8  (cytosol)
   Genes: ETEC_RS17670 and ETEC_RS17660 and ETEC_RS17665

14. Glycolate oxidase, EC 1.1.3.15
   glycolate + Menaquinone 8 → glyoxylate + Menaquinol 8  (cytosol)
   Genes: ETEC_RS17660 and ETEC_RS17670 and ETEC_RS17665

15. Glycolate oxidase, EC 1.1.3.15
   2-Demethylmenaquinone 8 + glycolate → 2-Demethylmenaquinol 8 + glyoxylate  (cytosol)
   Genes: ETEC_RS17670 and ETEC_RS17660 and ETEC_RS17665

16. lacaldehyde reductase (S-propane-1,2-diol forming), EC 1.1.1.77
   H+ + (S)-lactaldehyde + NADH ⇌ (S)-propane-1,2-diol + NAD+  (cytosol)
   Genes: (WP_000013590.1 or ETEC_RS16240) or (WP_000013590.1 or ETEC_RS16240)

17. Phosphoglycolate Phosphatase, EC 3.1.3.18
   2-phosphonatoglycolate(3-) + H2O → glycolate + phosphate  (cytosol)
   Genes: WP_000032691.1 or ETEC_RS19750

18. (R,R)-tartrate carboxy-lyase (D-glycerate-forming), irreversible
   H+ + L-tartrate → CO2 + D-glycerate  (cytosol)
   Genes: ETEC_RS09965 and ETEC_RS09965

19. L(+)-tartrate dehydratase, EC 4.2.1.32
   L-tartrate → H2O + Oxaloacetate  (cytosol)
   Genes: ETEC_RS18135 or ETEC_RS18130

20. tartrate dehydrogenase, EC 1.1.1.93
   NAD+ + L-tartrate ⇌ H+ + NADH + Oxaloglycolate  (cytosol)
   Genes: (ETEC_RS09965 and ETEC_RS09965) or ETEC_RS09965

21. meso-Tartaric acid:NAD+ oxidoreductase, EC 1.1.1.93
   NAD+ + meso-Tartrate ⇌ H+ + NADH + Oxaloglycolate  (cytosol)
   Genes: (ETEC_RS09965 and ETEC_RS09965) or ETEC_RS09965